Lysine biosynthesis in Bacteroides rodentium
Subsystem of . (ModelSEED/MicrobiomeNotebooks), a genome-scale metabolic model of Bacteroides rodentium. It holds 15 reactions and 9 genes.
The model file names no subsystems; reactions are grouped by the subsystem or pathway that their identifiers have in BiGG, VMH, KEGG or MetaCyc, so a group may be only a fragment of its pathway.

reaction | equation | compartment | EC | gene rule | PMID
rxn40037_c0: L-aspartate-4-semialdehyde hydro-lyase [adding pyruvate and cyclizing; (2S,4S)-4-hydroxy-2,3,4,5-tetrahydrodipicolinate-forming] | Pyruvate + L-Aspartate4-semialdehyde => H2O + H+ + (2S,4S)-4-Hydroxy-2,3,4,5-tetrahydrodipicolinate | cytosol | 4.3.3.7 | JCDIFE_15730 | -
rxn39452_c0: 2,3,4,5-tetrahydrodipicolinate:NADP+ 4-oxidoreductase | H2O + NADP + tetrahydrodipicolinate <=> NADPH + H+ + (2S,4S)-4-Hydroxy-2,3,4,5-tetrahydrodipicolinate | cytosol | - | JCDIFE_05170 | -
rxn39451_c0: 2,3,4,5-tetrahydrodipicolinate:NAD+ 4-oxidoreductase | H2O + NAD + tetrahydrodipicolinate <=> NADH + H+ + (2S,4S)-4-Hydroxy-2,3,4,5-tetrahydrodipicolinate | cytosol | 1.17.1.8 | JCDIFE_05170 | -
rxn01974_c0: LL-2,6-Diaminoheptanedioate 2-epimerase | LL-2,6-Diaminopimelate <=> meso-2,6-Diaminopimelate | cytosol | 5.1.1.7 | JCDIFE_16220 | -
rxn02011_c0: UDP-N-acetylmuramoyl-L-alanyl-D-glutamate:(L)-meso-2,6-diaminoheptanedioate gamma-ligase (ADP-forming) | ATP + meso-2,6-Diaminopimelate + UDP-N-acetylmuramoyl-L-alanyl-D-glutamate => ADP + Phosphate + H+ + UDP-N-acetylmuramoyl-L-alanyl-D-gamma-glutamyl-meso-2-6-diaminopimelate | cytosol | 6.3.2.13 | JCDIFE_02735 | -
rxn03164_c0: UDP-N-acetylmuramoyl-L-alanyl-D-glutamyl-meso-2,6-diaminoheptanedioate:D-alanyl-D-alanine ligase(ADP-forming) | ATP + Ala-Ala + UDP-N-acetylmuramoyl-L-alanyl-D-gamma-glutamyl-meso-2-6-diaminopimelate => ADP + Phosphate + H+ + UDP-N-acetylmuramoyl-L-alanyl-D-glutamyl-6-carboxy-L-lysyl-D-alanyl- D-alanine | cytosol | 6.3.2.10, 6.3.2.15 | JCDIFE_02030 or JCDIFE_08805 | -
rxn01991_c0: meso-2,6-diaminoheptanedioate:NADP+ oxidoreductase (deaminating) | H2O + NADP + meso-2,6-Diaminopimelate <=> NADPH + NH3 + H+ + L-2-Amino-6-oxopimelate | cytosol | 1.4.1.16 | JCDIFE_10445 | -
rxn03012_c0: rxn03012 | L-2-Amino-6-oxopimelate => H2O + H+ + tetrahydrodipicolinate | cytosol | 3.5.99.- | - | -
rxn02929_c0: 2,3,4,5-Tetrahydrodipicolinate:NADP+ oxidoreductase | NADP + tetrahydrodipicolinate <=> NADPH + H+ + Dihydrodipicolinate | cytosol | 1.3.1.26 | JCDIFE_05170 | -
rxn03030_c0: Acetyl-CoA:L-2,3,4,5-tetrahydrodipicolinate N2-acetyltransferase | H2O + Acetyl-CoA + tetrahydrodipicolinate => CoA + L-2-Acetamido-6-oxopimelate | cytosol | 2.3.1.89 | - | -
rxn03086_c0: Acetyl-L,L-diaminopimelate aminotransferase | L-2-Acetamido-6-oxopimelate + L-Glutamate => N-acetyl-LL-2,6-diaminopimelate + 2-Oxoglutarate | cytosol | 2.6.1.- | - | -
rxn07441_c0: LL-2,6-diaminoheptanedioate:2-oxoglutarate aminotransferase | 2-Oxoglutarate + LL-2,6-Diaminopimelate => H2O + L-Glutamate + H+ + tetrahydrodipicolinate | cytosol | 2.6.1.83 | JCDIFE_16225 | -
rxn01423_c0: L-2-Aminoadipate:2-oxoglutarate aminotransferase | L-2-Aminoadipate + 2-Oxoglutarate => 2-Oxoadipate + L-Glutamate | cytosol | 2.6.1.39 | - | -
rxn01972_c0: N6-Acetyl-LL-2,6-diaminoheptanedioate amidohydrolase | H2O + N-acetyl-LL-2,6-diaminopimelate => Acetate + LL-2,6-Diaminopimelate | cytosol | 3.5.1.47 | - | -
rxn00313_c0: meso-2,6-diaminoheptanedioate carboxy-lyase (L-lysine-forming) | H+ + meso-2,6-Diaminopimelate => CO2 + L-Lysine | cytosol | 4.1.1.20 | JCDIFE_17230 | -